One subsystem of Homo sapiens (matthiaskoenig/cy3sbml), a genome-scale metabolic model of Homo sapiens: 4 reactions and 11 genes.
The model file names no subsystems; reactions are grouped by the subsystem or pathway that their identifiers have in BiGG, VMH, KEGG or MetaCyc, so a group may be only a fragment of its pathway.

1. N-acetylglucosamine 2-epimerase, EC 5.1.3.8
   N-Acetyl-D-glucosamine <-> N-Acetyl-D-mannosamine  (cytosol)
   Genes: Renbp_AT1

2. N-Acetylneuraminate 9-phosphate pyruvate-lyase (pyruvate-phosphorylating), EC 2.5.1.57
   H2O + Phosphoenolpyruvate + N-Acetyl-D-mannosamine 6-phosphate -> N-Acetylneuraminate 9-phosphate + Phosphate  (cytosol)
   Genes: Nans_AT1

3. N-Acetylneuraminate 9-phosphate phosphohydrolase, EC 3.1.3.29
   H2O + N-Acetylneuraminate 9-phosphate -> Phosphate + N-Acetylneuraminate  (cytosol)
   Genes: Nanp_AT1

4. Hexokinase (D-glucosamine:ATP), EC 2.7.1.1, 2.7.1.8
   D-Glucosamine + ATP -> D-Glucosamine 6-phosphate + H+ + ADP  (cytosol)
   Genes: Hk3_AT1 or Hk2_AT1 or Hk1_AT5 or Hk1_AT3 or Hk1_AT2 or Flj22761_AT1 or Hk1_AT4 or Hk1_AT1

Genes: Renbp_AT1, Nans_AT1, Nanp_AT1, Hk3_AT1, Hk2_AT1, Hk1_AT5, Hk1_AT3, Hk1_AT2, Flj22761_AT1, Hk1_AT4, Hk1_AT1

Subsystem: Aminosugar metabolism